model_Cauris2020 (icakin/Candidas): Fatty acid elongation
Organism: an organism or community that the file does not name
13 reactions and 18 genes.

1. Very-long-chain (3R)-3-hydroxyacyl-CoA <=> Very-long-chain trans-2,3-dehydroacyl-CoA + H2O, EC 4.2.1.134
   C20878_Very-long-chain (3R)-3-hydroxyacyl-CoA <=> C20879_Very-long-chain trans-2,3-dehydroacyl-CoA + C00001  (cytoplasmic)
   Genes: XP_025344739.1 or XP_025344740.1

2. Palmitoyl-CoA + H2O <=> CoA + Hexadecanoic acid, EC 3.1.2.22, 3.1.2.2
   C00154_Palmitoyl-CoA + C00001 <=> C00010_CoA + C00249_Hexadecanoic acid  (cytoplasmic)
   Genes: XP_025340293.1

3. Tetradecanoyl-CoA + Acetyl-CoA <=> CoA + 3-Oxopalmitoyl-CoA, EC 2.3.1.155, 2.3.1.16
   C00024_Acetyl-CoA + C02593_Tetradecanoyl-CoA <=> C00010_CoA + C05259_3-Oxopalmitoyl-CoA  (cytoplasmic)
   Genes: XP_025344328.1

4. Octanoyl-CoA + Acetyl-CoA <=> CoA + 3-Oxodecanoyl-CoA, EC 2.3.1.16
   C00024_Acetyl-CoA + C01944_Octanoyl-CoA <=> C00010_CoA + C05265_3-Oxodecanoyl-CoA  (cytoplasmic)
   Genes: XP_025344328.1

5. Acetyl-CoA + Butanoyl-CoA <=> CoA + 3-Oxohexanoyl-CoA, EC 1.3.8.1
   C00024_Acetyl-CoA + C00136_Butanoyl-CoA <=> C00010_CoA + C05269_3-Oxohexanoyl-CoA  (cytoplasmic)
   Genes: XP_025343189.1 or XP_025344328.1

6. CoA + 3-Oxoacyl-CoA => Acyl-CoA + Acetyl-CoA, EC 2.3.1.16
   C00264_3-Oxoacyl-CoA + C00010_CoA => C00024_Acetyl-CoA + C00040_Acyl-CoA  (cytoplasmic)
   Genes: XP_025339641.1 or XP_025341509.1 or XP_025341523.1 or XP_025342531.1 or XP_025342789.1 or XP_025344008.1 or XP_025344328.1 or XP_025344518.1

7. Lauroyl-CoA + Acetyl-CoA <=> CoA + 3-Oxotetradecanoyl-CoA, EC 2.3.1.16
   C00024_Acetyl-CoA + C01832_Lauroyl-CoA <=> C05261_3-Oxotetradecanoyl-CoA + C00010_CoA  (cytoplasmic)
   Genes: XP_025344328.1

8. Hexanoyl-CoA + Acetyl-CoA <=> CoA + 3-Oxooctanoyl-CoA, EC 2.3.1.16
   C00024_Acetyl-CoA + C05270_Hexanoyl-CoA <=> C00010_CoA + C05267_3-Oxooctanoyl-CoA  (cytoplasmic)
   Genes: XP_025344328.1

9. Decanoyl-CoA + Acetyl-CoA <=> CoA + 3-Oxododecanoyl-CoA, EC 1.1.1.35, 1.1.1.211
   C00024_Acetyl-CoA + C05274_Decanoyl-CoA <=> C05263_3-Oxododecanoyl-CoA + C00010_CoA  (cytoplasmic)
   Genes: XP_025344328.1

10. Very-long-chain acyl-CoA + NADP+ <=> Very-long-chain trans-2,3-dehydroacyl-CoA + NADPH + H+, EC 1.3.1.93
   C20876_Very-long-chain acyl-CoA + C00006_NADP+ <=> C00005_NADPH + C20879_Very-long-chain trans-2,3-dehydroacyl-CoA + C00080_H+  (cytoplasmic)
   Genes: XP_025339979.1 or XP_025340151.1

11. Very-long-chain (3R)-3-hydroxyacyl-CoA + NADP+ <=> Very-long-chain 3-oxoacyl-CoA + NADPH + H+, EC 1.1.1.330
   C20878_Very-long-chain (3R)-3-hydroxyacyl-CoA + C00006_NADP+ <=> C00005_NADPH + C20877_Very-long-chain 3-oxoacyl-CoA + C00080_H+  (cytoplasmic)
   Genes: XP_025340417.1 or XP_025340439.1 or XP_025341008.1 or XP_025341358.1

12. Very-long-chain acyl-CoA + NADP+ <=> Very-long-chain trans-2,3-dehydroacyl-CoA + NADPH + H+, EC 1.3.1.93
   C20876_Very-long-chain acyl-CoA + C00006_NADP+ <=> C00005_NADPH + C00080_H+ + C20879_Very-long-chain trans-2,3-dehydroacyl-CoA  (mitochondria)
   Genes: XP_025339979.1 or XP_025340151.1

13. Acetyl-CoA + Butanoyl-CoA <=> CoA + 3-Oxohexanoyl-CoA, EC 1.3.8.1
   C00024_Acetyl-CoA + C00136_Butanoyl-CoA <=> C05269_3-Oxohexanoyl-CoA + C00010_CoA  (peroxisome)
   Genes: XP_025343189.1 or XP_025344328.1

Genes: XP_025344739.1, XP_025344740.1, XP_025340293.1, XP_025339979.1, XP_025340151.1, XP_025344328.1, XP_025343189.1, XP_025339641.1, XP_025341509.1, XP_025341523.1, XP_025342531.1, XP_025342789.1, XP_025344008.1, XP_025344518.1, XP_025340417.1, XP_025340439.1, XP_025341008.1, XP_025341358.1